Path2Models BMID000000141727: Biosynthesis of unsaturated fatty acids
Organism: Escherichia coli O6:H1 (strain CFT073 / ATCC 700928 / UPEC)
10 reactions and 14 genes.
The model assigns no subsystems; reactions are grouped by the KEGG pathway of their KEGG reaction, so a group may be only a fragment of its pathway. Arrows are two-way because the pipeline did not curate directions.

- H(+) + NADH(2-) + (2E)-Octadecenoyl-[acp] <=> Octadecanoyl-[acyl-carrier protein] + NAD(+) in the intracellular. R07765 (EC 1.3.1.93), encoded by c1759.
- H2O + (2E)-Octadecenoyl-[acp] <=> 3-Hydroxyoctadecanoyl-[acp] in the intracellular. R07764 (EC 4.2.1.134), encoded by c0217.
- H(+) + 3-Oxostearoyl-[acp] + NADPH <=> 3-Hydroxyoctadecanoyl-[acp] + NADP(+) in the intracellular. R07763 (EC 1.1.1.100), encoded by c1187.
- H(+) + 3-oxooctadecanoyl-CoA(4-) + NADPH <=> 3-hydroxyoctadecanoyl-CoA(4-) + NADP(+) in the intracellular. R07759 (EC 1.1.1.-, 1.1.1.211, 1.1.1.330), encoded by c1187.
- CO(2) + 3-Oxostearoyl-[acp] + holo-[acyl-carrier protein] <=> carboxyacetyl-[acyl-carrier protein] + palmitoyl-[acyl-carrier protein] in the intracellular. R07762 (EC 2.3.1.179, 2.3.1.199, 2.3.1.41), encoded by c1186 or c1365 or c1189 or c2869.
- H2O + (2E,6Z,9Z,12Z,15Z,18Z)-Tetracosahexa-2,6,9,12,15,18-enoyl-CoA <=> (6Z,9Z,12Z,15Z,18Z)-3-Hydroxytetracosapenta-6,9,12,15,18-enoyl-CoA in the intracellular. R07951 (EC 4.2.1.-), encoded by c2886 or c4793.
- H2O + palmitoyl-CoA <=> H(+) + palmitate + CoA in the intracellular. Palmitoyl-CoA hydrolase (EC 3.1.2.2, 3.1.2.22), encoded by c1719 or c0571 or c0615 or c2209 or MetaCyc_C1719_MONOMER.
- H2O + stearoyl-CoA(4-) <=> H(+) + CoA + stearate in the intracellular. Stearoyl-CoA hydrolase (EC 3.1.2.2, 3.1.2.20), encoded by c0571 or c0615.
- H2O + oleoyl-CoA(4-) <=> H(+) + CoA + oleate in the intracellular. Oleoyl-CoA hydrolase (EC 3.1.2.-, 3.1.2.2, 3.1.2.20), encoded by c0571 or c0615.
- H2O + (2E,6Z,9Z,12Z,15Z,18Z,21Z)-Tetracosahepta-2,6,9,12,15,18,21-enoyl- CoA <=> (6Z,9Z,12Z,15Z,18Z,21Z)-3-Hydroxytetracosahexa-6,9,12,15,18,21- enoyl-CoA in the intracellular. R07935 (EC 4.2.1.-, 4.2.1.74), encoded by c2886 or c4793.

Genes: c1759, c0217, c1186, c1365, c1189, c2869, c1187, c2886, c4793, c1719, c0571, c0615, c2209, MetaCyc_C1719_MONOMER